Generic genome-scale metabolic model of Homo sapiens (QuantitativeBiology/ai-hackathon-humangem): Butanoate metabolism
Organism: Homo sapiens
12 reactions and 16 genes.

1. phosphoglycerate dehydrogenase ((R)-2-hydroxyglutarate) (MAR00719), EC 1.1.1.399
   AKG + H+ + NADH → NAD+ + (R)-2-hydroxyglutarate  (cytosol)
   Genes: PHGDH
   Evidence: PMID 25406093
   Rhea 49614, 49612; KEGG R11337; MetaNetX MNXR114634

2. Acetoacetate:CoA ligase (AMP-forming) (MAR01436), EC 6.2.1.16
   acetoacetate + ATP + CoA → acetoacetyl-CoA + AMP + PPi  (cytosol)
   Genes: AACS
   Evidence: PMID 4073493
   Rhea 16118, 16117; KEGG R01357; MetaNetX MNXR190484

3. acetyl-CoA:acetyl-CoA C-acetyltransferase (MAR01434), EC 2.3.1.9
   acetoacetyl-CoA + CoA ⇌ 2 acetyl-CoA  (cytosol)
   Genes: ACAT2
   Evidence: PMID 10064897, 10806397, 1121274, 11330060, 15733928, 1679347, 16927236, 17236799, 1735445, 1979337, 3194209, 6131897, 6378901, 7911016, 8241273
   Rhea 21039, 21036; KEGG R00238; MetaNetX MNXR190494

4. butanoyl-CoA:electron-transfer flavoprotein 2,3-oxidoreductase (MAR03163), EC 1.3.8.7
   butyryl-CoA + FAD → crotonyl-CoA + FADH2  (mitochondria)
   Genes: ACADS or ACADSB
   Evidence: PMID 13295225, 3597357
   Rhea 30731, 24004; KEGG R01175; MetaNetX MNXR198770

5. (3R)-3-hydroxybutanoyl-CoA hydro-lyase (MAR07709), EC 4.2.1.55
   (R)-3-hydroxybutanoyl-CoA ⇌ crotonyl-CoA + H2O  (mitochondria)
   Genes: ECHDC2
   Rhea 17849; KEGG R03027; MetaNetX MNXR197862

6. (R)-3-Hydroxybutanoate:NAD+ oxidoreductase (MAR04461), EC 1.1.1.30
   (R)-3-hydroxybutanoate + NAD+ ⇌ acetoacetate + H+ + NADH  (mitochondria)
   Genes: BDH1 or BDH2
   Evidence: PMID 1639787, 3355176, 3705199, 475768, 719045, 7686368, 8608144, 8679568
   Rhea 20524, 20521; KEGG R01361; MetaNetX MNXR96232

7. hydroxymethylglutaryl-CoA synthase (acetoacetyl-CoA) (MAR04604), EC 2.3.3.10
   acetoacetyl-CoA + acetyl-CoA + H2O → CoA + H+ + HMG-CoA  (peroxisome)
   Evidence: PMID 11087424, 11108725, 1358203, 7893153
   Rhea 10188; KEGG R01978; MetaNetX MNXR145223

8. 2-hydroxybutyrate:NAD+ oxidoreductase (MAR05351), EC 1.1.1.27
   2-hydroxybutyrate + NAD+ ⇌ 2-oxobutyrate + H+ + NADH  (cytosol)
   Genes: LDHA or LDHB or LDHC or LDHAL6A
   Evidence: PMID 26014429, 26059096
   Rhea 36371; KEGG R01000; MetaNetX MNXR198547

9. (R)-2-hydroxyglutarate:FAD oxidoreductase (D2HGDH) (MAR20204), EC 1.1.99.39
   FAD + (R)-2-hydroxyglutarate → AKG + FADH2  (mitochondria)
   Genes: D2HGDH
   Evidence: PMID 15070399, 16037974, 31349060, 33431826
   Rhea 57169, 57168; MetaNetX MNXR170869

10. 2-oxoglutarate reductase ((S)-2-hydroxyglutarate-forming), mitochondrial (MAR20205)
   AKG + H+ + NADH → NAD+ + (S)-2-hydroxyglutarate  (mitochondria)
   Genes: MDH2
   Evidence: PMID 17603759, 26212716, 27510037, 28263965, 42162436
   Rhea 57174, 57172; MetaNetX MNXR152921

11. (S)-2-hydroxyglutarate:ubiquinone oxidoreductase (MAR00718), EC 1.1.99.2
   ubiquinone + (S)-2-hydroxyglutarate → AKG + ubiquinol  (mitochondria)
   Genes: L2HGDH
   Evidence: PMID 15548604, 16005139, 17603759, 42203459, 42162436
   Rhea 58665, 58664; KEGG R12217; MetaNetX MNXR171165
   Note: Electron acceptor written as ubiquinone (shown in vitro for Drosophila L2HGDH, PMID:42203459); in human cells L2HGDH also works with a fully reduced CoQ pool (PMID:42162436), so the physiological acceptor may be another or several.

12. 2-oxoglutarate reductase ((S)-2-hydroxyglutarate-forming), cytosolic (MAR20206)
   AKG + H+ + NADH → NAD+ + (S)-2-hydroxyglutarate  (cytosol)
   Genes: LDHA or MDH1
   Evidence: PMID 26212717, 28263965, 27510037, 34012073, 17603759
   Rhea 57174, 57172; MetaNetX MNXR152921

Genes: L2HGDH, PHGDH, ACAT2, AACS, ACADS, ACADSB, BDH1, BDH2, LDHA, LDHB, LDHC, LDHAL6A, ECHDC2, D2HGDH, MDH2, MDH1